Model Exported from COBRA Toolbox (emilpaulitz/PCM): MetaCyc:L-leucine biosynthesis
Organism: an organism or community that the file does not name
6 reactions and 8 genes.

reaction | equation | compartment | EC | gene rule | PMID
R01090: L-Leucine:2-oxoglutarate aminotransferase | alpha-Ketoglutarate, 2-Oxoglutarate + L-Leucine <=> Glutamate + 4-Methyl-2-oxopentanoate | chloroplast | 2.6.1.42 | ATws_4_3G45020 | -
R01213: acetyl-CoA:3-methyl-2-oxobutanoate C-acetyltransferase (thioester-hydrolysing, carboxymethyl-forming); | H2O, water + [FA0705] CoA 2:0 [Acetyl coenzyme A] + 3-Methyl-2-oxobutanoate => CoA + H+, proton + alpha-Isopropylmalate | chloroplast | 2.3.3.13 | ATws_4_1G27240 or ATws_4_1G66770 or ATws_4_5G29630 or ATws_4_5G29640 | -
R03968: 2-Isopropylmalate hydro-lyase | 2 H+, proton + alpha-Isopropylmalate <=> H2O, water + 2-Isopropylmaleate | chloroplast | 4.2.1.33 | ATws_4_2G41710 and ATws_4_4G21670 | -
R04001: 3-Isopropylmalate hydro-lyase | 2 H+, proton + (2R,3S)-3-Isopropylmalate <=> H2O, water + 2-Isopropylmaleate | chloroplast | 4.2.1.33 | ATws_4_2G41710 and ATws_4_4G21670 | -
R04426: (2R,3S)-3-isopropylmalate:NAD+ oxidoreductase | NAD+ + H+, proton + (2R,3S)-3-Isopropylmalate => NADH + (2S)-2-Isopropyl-3-oxosuccinate | chloroplast | 1.1.1.85 | ATws_4_1G72990 | -
R01652: 2-Oxo-4-methyl-3-carboxypentanoate decarboxylation | (2S)-2-Isopropyl-3-oxosuccinate => CO2, carbon dioxide + H+, proton + 4-Methyl-2-oxopentanoate | chloroplast | 1.1.1.85 | ATws_4_1G72990 | -

Genes: ATws_4_3G45020, ATws_4_1G27240, ATws_4_1G66770, ATws_4_5G29630, ATws_4_5G29640, ATws_4_1G72990, ATws_4_2G41710, ATws_4_4G21670